AGORA2 Enterococcus faecalis R508: Histidine metabolism
Organism: Enterococcus faecalis R508
4 reactions and 4 genes.

- N-Formimidoyl-L-glutamate + Water + proton → Formamide + L-glutamate in the cytosol. formimidoylglutamase (EC 3.5.3.8), encoded by HMPREF1344_RS15530. MetaNetX MNXR33152.
- L-histidine → Ammonium + Urocanate in the cytosol. Histidase (EC 4.3.1.3), encoded by WP_002420175.1. MetaNetX MNXR83116.
- Water + imidazole-4-acetaldehyde + Nicotinamide adenine dinucleotide → 2 proton + imidazol-4-ylacetate + Nicotinamide adenine dinucleotide - reduced in the cytosol. Imidazole Acetaldeyde Dehydrogenase (EC 1.2.1.3), encoded by WP_002419122.1. Rhea 31062; KEGG R04065; MetaNetX MNXR95745.
- Water + N-Formyl-L-aspartate ⇌ L-aspartate + Formate in the cytosol. N-Formyl-L-aspartate amidohydrolase, encoded by HMPREF1344_RS10535.